mut-medium (babakml/FBA_perturbation): Cofactor and Prosthetic Group Biosynthesis
Organism: an organism or community that the file does not name
34 reactions and 34 genes.
The model file names no subsystems; reactions are grouped by the subsystem or pathway that their identifiers have in BiGG, VMH, KEGG or MetaCyc, so a group may be only a fragment of its pathway.

- L-Glutamine + Chorismate -> L-Glutamate + 4-amino-4-deoxychorismate in the cytosol. 4-amino-4-deoxychorismate synthase (EC 2.6.1.85), encoded by EF1139.
- 4-amino-4-deoxychorismate -> Pyruvate + H+ + 4-Aminobenzoate in the cytosol. 4-aminobenzoate synthase (EC 4.1.3.38), encoded by EF2915.
- L-Glutamate + TRNA (Glu) + ATP -> Diphosphate + L-Glutamyl-tRNA(Glu) + H+ + AMP in the cytosol. Glutamyl-tRNA synthetase (EC 6.1.1.17), encoded by EF0043.
- L-Glutamate + ATP + Dihydropteroate -> Phosphate + ADP + H+ + 7,8-Dihydrofolate in the cytosol. dihydrofolate synthase (EC 6.3.2.12), encoded by EF2928.
- Nicotinamide adenine dinucleotide phosphate - reduced + H+ + 7,8-Dihydrofolate <-> Nicotinamide adenine dinucleotide phosphate + 5,6,7,8-Tetrahydrofolate in the cytosol. dihydrofolate reductase (EC 1.5.1.3), encoded by EF1577.
- H+ + L-Aspartate -> Beta-Alanine + CO2 in the cytosol. aspartate 1-decarboxylase (EC 4.1.1.11), encoded by EF1858.
- ATP + Dephospho-CoA -> ADP + H+ + Coenzyme A in the cytosol. dephospho-CoA kinase (EC 2.7.1.24), encoded by EF0880.
- pnto_R + ATP -> ADP + H+ + D-4'-Phosphopantothenate in the cytosol. pantothenate kinase (EC 2.7.1.33), encoded by EF0168.
- Isopentenyl diphosphate <-> Dimethylallyl diphosphate in the cytosol. isopentenyl-diphosphate D-isomerase (EC 5.3.3.2), encoded by EF0901.
- Isopentenyl diphosphate + Dimethylallyl diphosphate -> Diphosphate + Geranyl diphosphate in the cytosol. dimethylallyltranstransferase (EC 2.5.1.1), encoded by EF2162.
- Geranyl diphosphate + Isopentenyl diphosphate -> Diphosphate + Farnesyl diphosphate in the cytosol. geranyltranstransferase (EC 2.5.1.10), encoded by EF0981.
- Farnesyl diphosphate + 8 Isopentenyl diphosphate -> 8 Diphosphate + Undecaprenyl diphosphate in the cytosol. Undecaprenyl diphosphate synthase (EC 2.5.1, 2.5.1.31, 2.5.1.), encoded by (EF2057 or EF3260) and EF2495.
- 2-Dehydropantoate + Nicotinamide adenine dinucleotide phosphate - reduced + H+ -> pant_R + Nicotinamide adenine dinucleotide phosphate in the cytosol. 2-dehydropantoate 2-reductase (EC 1.1.1.169), encoded by EF2445 or EF1655 or EF0517.
- ATP + Nicotinamide adenine dinucleotide -> ADP + H+ + Nicotinamide adenine dinucleotide phosphate in the cytosol. NAD kinase (EC 2.7.1.23), encoded by EF2670.
- 4-Methyl-5-(2-hydroxyethyl)-thiazole + ATP -> ADP + H+ + 4-Methyl-5-(2-phosphoethyl)-thiazole in the cytosol. hydroxyethylthiazole kinase (EC 2.7.1.50), encoded by EF2777.
- 4-Methyl-5-(2-phosphoethyl)-thiazole + H+ + 2-Methyl-4-amino-5-hydroxymethylpyrimidine diphosphate -> Diphosphate + Thiamin monophosphate in the cytosol. thiamine-phosphate diphosphorylase (EC 2.5.1.3), encoded by EF2776.
- Deamino-NAD+ + Ammonium + ATP -> Diphosphate + H+ + Nicotinamide adenine dinucleotide + AMP in the cytosol. NAD synthase (nh4) (EC 6.3.1.5), encoded by EF2625.
- H+ + N-((R)-4-Phosphopantothenoyl)-L-cysteine -> CO2 + Pantetheine 4'-phosphate in the cytosol. phosphopantothenoylcysteine decarboxylase (EC 4.1.1.36), encoded by EF2656.
- Dihydroneopterin monophosphate + H2O -> H+ + Dihydroneopterin + Phosphate in the cytosol. Dihydroneopterin monophosphate dephosphorylase (EC 3.6.1, 3.6.1.-), encoded by unknown gene.
- ATP + GTP -> Guanosine 3'-diphosphate 5'-triphosphate + H+ + AMP in the cytosol. GTP diphosphokinase (EC 2.7.6.5), encoded by EF1974 or EF2671.
- Nicotinamide adenine dinucleotide phosphate - reduced + H+ + Riboflavin -> Reduced riboflavin + Nicotinamide adenine dinucleotide phosphate in the cytosol. flavin reductase (EC 1.5.1.30), encoded by EF1181.
- ATP + 4-Amino-5-hydroxymethyl-2-methylpyrimidine -> ADP + 4-Amino-2-methyl-5-phosphomethylpyrimidine + H+ in the cytosol. hydroxymethylpyrimidine kinase (ATP) (EC 2.7.1.49), encoded by EF2775 or EF1969 or EF0202.
- 4-Amino-2-methyl-5-phosphomethylpyrimidine + ATP -> ADP + 2-Methyl-4-amino-5-hydroxymethylpyrimidine diphosphate in the cytosol. phosphomethylpyrimidine kinase (EC 2.7.4.7), encoded by EF2775 or EF1969 or EF0202.
- Gamma-L-Glutamyl-L-cysteine + Glycine + ATP -> ADP + Reduced glutathione + H+ + Phosphate in the cytosol. glutathione synthase (EC 6.3.2.3), encoded by EF3089.
- CTP + H+ + 2-C-methyl-D-erythritol 4-phosphate <-> Diphosphate + 4-(cytidine 5'-diphospho)-2-C-methyl-D-erythritol in the cytosol. 2-C-methyl-D-erythritol 4-phosphate cytidylyltransferase (EC 2.7.7.60), encoded by EF2172.
- 4-(cytidine 5'-diphospho)-2-C-methyl-D-erythritol + ATP -> ADP + H+ + 2-phospho-4-(cytidine 5'-diphospho)-2-C-methyl-D-erythritol in the cytosol. 4-(cytidine 5'-diphospho)-2-C-methyl-D-erythritol kinase (EC 2.7.1.148), encoded by EF0051.
- 2-phospho-4-(cytidine 5'-diphospho)-2-C-methyl-D-erythritol <-> CMP + 2me24cdp in the cytosol. 2-C-methyl-D-erythritol 2,4-cyclodiphosphate synthase (EC 4.6.1.12), encoded by EF0042.
- ATP + Riboflavin -> ADP + H+ + FMN in the cytosol. riboflavin kinase (EC 2.7.1.26), encoded by EF1295.
- H+ + ATP + FMN -> Diphosphate + Flavin adenine dinucleotide oxidized in the cytosol. FMN adenylyltransferase (EC 2.7.7.2), encoded by EF1295.
- H2O + GTP -> 2-Amino-4-hydroxy-6-(erythro-1,2,3-trihydroxypropyl)dihydropteridine triphosphate + H+ + Formate in the cytosol. GTP cyclohydrolase I (EC 3.5.4.16), encoded by EF3267.
- Pyridoxal + ATP -> ADP + 2 H+ + Pyridoxal 5'-phosphate in the cytosol. pyridoxal kinase (Pyridoxal) (EC 2.7.1.35), encoded by EF1969 or EF0202.
- H2O + H+ + Pyridoxal 5'-phosphate -> Phosphate + Pyridoxal in the cytosol. Pyridoxal 5-phosphate phosphatase (EC 3.1.3.74), encoded by unknown gene.
- ATP + Pyridoxamine -> Pyridoxamine 5'-phosphate + ADP + H+ in the cytosol. pyridoxal kinase (Pyridoxamine) (EC 2.7.1.35), encoded by EF1969 or EF0202.
- H2O + Pyridoxamine 5'-phosphate -> Pyridoxamine + Phosphate in the cytosol. hypothetical enzyme (EC 3.1.3.74), encoded by unknown gene.

Genes: EF1139, EF2915, EF1295, EF2776, EF1858, EF0043, EF0880, EF0168, EF0981, EF1969, EF0202, EF0901, EF2445, EF1655, EF0517, EF2670, EF2777, EF2625, EF0051, EF2656, EF1974, EF2671, EF1181, EF2775, EF2928, EF1577, EF3089, EF0042, EF2172, EF2057, EF3260, EF2495, EF2162, EF3267